Cardiolipin Biosynthesis CL(12:0/14:0/20:0/26:1(11Z)) (SMP0005516, PW006314)

Organism: Saccharomyces cerevisiae
Category: Metabolite Pathway / Metabolic

Description
The biosynthesis of cardiolipin (CL) begins in the endoplasmic reticulum. Glycerone phosphate interacts with an NADPH resulting in the release of NADP and glycerol 3-phosphate. Glycerol 3-phosphate reacts with glycerol-3-phosphate O-acyltransferase resulting in the release of 1-acyl-sn-glycerol 3-phosphate (lysophosphatidic acid or LysoPA). The resulting compound reacts with an acyl-CoA via lysophosphatidate acyltransferase, resulting in the release of a phosphatidic acid (PA or 1,2-diacyl-sn-glycerol 3-phosphate). Phosphatidic acid is transported to the mitochondrial outer membrane. Once in, it gets transported into the mitochondrial inner membrane. The phosphatidic acid reacts with cytidine triphosphate through a phosphatidate cytidyltransferase resulting in the release of a CDP-diacylglycerol (CDP-DG). The resulting compound reacts with a glycerol 3-phosphate through a CDP-diacylglycerol-glycerol-3-phosphate 3-phosphatidyltransferase resulting in the release of cytidine monophosphate and phosphatidylglycerophosphate (PGP). PGP reacts with phosphatidylglycerophosphatase GEP4 resulting in the release of phosphatidylglycerol (PG). PG reacts with a CDP-DG through a cardiolipin synthase resulting in the release of CL and cytidine monophosphate. Cardiolipin remodelling begins with the removal of an acyl chain to form 1-monolysocardiolipin (1-MLCL) via the lipase Cld1p. This is followed by the enzyme Taz1p transferring an acyl chain from a phospholipid (e.g. phosphatidylcholine) to reform cardiolipin.

Proteins
Glycerol-3-phosphate O-acyltransferase 2 (GPT2, P36148); Glycerol-3-phosphate O-acyltransferase 1 (SCT1, P32784); acyl-CoA:lyso-phospholipid acyltransferase (ALE1, Q08548); Probable 1-acyl-sn-glycerol-3-phosphate acyltransferase (SLC1, P33333); Lipase 4 (TGL4, P36165); Lysophosphatidic acid:oleoyl-CoA acyltransferase 1 (LOA1, Q06508); Lipase 5 (TGL5, Q12043); CDP-diacylglycerol--glycerol-3-phosphate 3-phosphatidyltransferase (PGS1, P25578); Phosphatidate cytidylyltransferase, mitochondrial (TAM41, P53230); Phosphatidylglycerophosphatase GEP4, mitochondrial (GEP4, P38812); Protein UPS1, mitochondrial (UPS1, Q05776); Mitochondrial distribution and morphology protein 34 (MDM34, P53083); Phosphatidate cytidylyltransferase (CDS1, P38221); Mitochondrial distribution and morphology protein 35 (MDM35, O60200); Maintenance of mitochondrial morphology protein 1 (MMM1, P41800); Mitochondrial distribution and morphology protein 10 (MDM10, P18409); Mitochondrial distribution and morphology protein 12 (MDM12, Q92328); Cardiolipin synthase (CMP-forming) (CRD1, Q07560); lipase Cldp1 (CENPK1137D_3078, N1P9W4); transacylase Taz1p (CENPK1137D_1833, N1NWI7)

Metabolites
(2E)-Hexadecenoyl-CoA; 1-MLCL(0:0/12:0/14:0/20:0); 1-palmitoylglycerol 3-phosphate; 2-MLCL(12:0/14:0/20:0/0:0); CDP-DG(12:0/14:0); CDP-DG(20:0/26:1(11Z)); CL(12:0/14:0/20:0/26:1(11Z)); Coenzyme A; Cytidine monophosphate; Cytidine triphosphate; Glycerol 3-phosphate; Glycerone phosphate; Hydrogen Ion; NADP; NADPH; PA(12:0/14:0); PG(16:0/16:0); PGP(16:0/16:0); Palmityl-CoA; Phosphate; Pyrophosphate; Water

Reactions and transport
1. Hydrogen Ion + Glycerone phosphate + NADPH => NADP + Glycerol 3-phosphate
2. (2E)-Hexadecenoyl-CoA + Glycerol 3-phosphate => Coenzyme A + 1-palmitoylglycerol 3-phosphate; catalysed by Glycerol-3-phosphate O-acyltransferase (GPT2, SCT1)
3. Palmityl-CoA + 1-palmitoylglycerol 3-phosphate => Coenzyme A + PA(12:0/14:0); catalysed by oleoyl-CoA: lysophosphatidate acyltransferase (LOA1, ALE1, TGL4, SLC1, TGL5)
4. Transport: PA(12:0/14:0) [Mitochondrial Outer Membrane] => PA(12:0/14:0) [Inner Membrane]; transporter: Ups1/Mdm35p heterodimer (UPS1, MDM35)
5. Transport: PA(12:0/14:0) [Endoplasmic Reticulum] => PA(12:0/14:0) [Mitochondrial Outer Membrane]; transporter: ERMES COMPLEX (MMM1, MDM12, MDM10, MDM34)
6. Cytidine triphosphate + Hydrogen Ion + PA(12:0/14:0) => CDP-DG(12:0/14:0) + Pyrophosphate; catalysed by Phosphatidate cytidylyltransferase (CDS1, TAM41); EC 2.7.7.41
7. CDP-DG(12:0/14:0) + Glycerol 3-phosphate => Cytidine monophosphate + PGP(16:0/16:0) + Hydrogen Ion; catalysed by CDP-diacylglycerol--glycerol-3-phosphate 3-phosphatidyltransferase (PGS1); EC 2.7.8.5
8. Water + PGP(16:0/16:0) => PG(16:0/16:0) + Phosphate; catalysed by Phosphatidylglycerophosphatase GEP4, mitochondrial (GEP4); EC 3.1.3.27
9. PG(16:0/16:0) + CDP-DG(20:0/26:1(11Z)) => Cytidine monophosphate + Hydrogen Ion + CL(12:0/14:0/20:0/26:1(11Z)); catalysed by Cardiolipin synthase (CMP-forming) (CRD1); EC 2.7.8.41
10. CL(12:0/14:0/20:0/26:1(11Z)) => CL(12:0/14:0/20:0/26:1(11Z)) (the change is not specified)
11. CL(12:0/14:0/20:0/26:1(11Z)) => 1-MLCL(0:0/12:0/14:0/20:0); catalysed by lipase Cldp1 (CENPK1137D_3078)
12. 1-MLCL(0:0/12:0/14:0/20:0) => 2-MLCL(12:0/14:0/20:0/0:0)
13. 2-MLCL(12:0/14:0/20:0/0:0) => 2-MLCL(12:0/14:0/20:0/0:0) (the change is not specified)
14. 2-MLCL(12:0/14:0/20:0/0:0) => CL(12:0/14:0/20:0/26:1(11Z)); catalysed by transacylase Taz1p (CENPK1137D_1833)

References
PMID 8196651, PMID 7961476, PMID 15210723, PMID 7476212, PMID 8789261, PMID 9169874, PMID 11544256, PMID 8196765, PMID 24374639, PMID 7608137, PMID 1332308, PMID 8972579, PMID 8203164